KBase model GCF_000218895.1: Phenylalanine metabolism
Organism: Runella slithyformis DSM 19594
6 reactions and 10 genes.
The model file names no subsystems; reactions are grouped by the subsystem or pathway that their identifiers have in BiGG, VMH, KEGG or MetaCyc, so a group may be only a fragment of its pathway.

- H2O + H+ + 2-Phenylacetamide <-> NH3 + PACT in the cytosol. 2-phenylacetamide amidohydrolase (EC 3.5.1.4), encoded by RUNSL_RS21705.
- O2 + L-Phenylalanine + Tetrahydrobiopterin -> H2O + L-Tyrosine + Dihydrobiopterin in the cytosol. L-Phenylalanine,tetrahydrobiopterin:oxygen oxidoreductase (4-hydroxylating) (EC 1.14.16.1), encoded by RUNSL_RS25090.
- L-Phenylalanine + H+ -> CO2 + Phenethylamine in the cytosol. L-phenylalanine carboxy-lyase (phenylethylamine-forming) (EC 4.1.1.28, 4.1.1.53), encoded by RUNSL_RS02810.
- NAD + 4 H+ + (3S)-3-Hydroxyadipyl-CoA <-> NADH + 3-Oxoadipyl-CoA in the cytosol. (S)-3-hydroxyacyl-CoA:NAD+ oxidoreductase (EC 1.1.1.157, 1.1.1.35), encoded by RUNSL_RS27070 and RUNSL_RS08600 and RUNSL_RS02540.
- 2-Oxoglutarate + L-Phenylalanine <-> L-Glutamate + Phenylpyruvate in the cytosol. L-Phenylalanine:2-oxoglutarate aminotransferase (EC 2.6.1.1, 2.6.1.5, 2.6.1.57), encoded by RUNSL_RS22300 or (RUNSL_RS13870 and RUNSL_RS18665).
- O2 + Phenylpyruvate -> CO2 + 2-Hydroxyphenylacetate in the cytosol. Phenylpyruvate:oxygen oxidoreductase (hydroxylating,decarboxylating) (EC 1.13.11.27), encoded by RUNSL_RS25095.